Bifidobacterium longum infantis ATCC 15697 (SysBioengLab/iLR578): Cell wall biosynthesis
Organism: Bifidobacterium longum subsp. infantis
33 reactions and 15 genes.

- Acetyl-CoA + D-Glucosamine 1-phosphate -> N-Acetyl-D-glucosamine 1-phosphate + CoA + H+ in the cytosol. glucosamine-1-phosphate N-acetyltransferase (EC 2.3.1.157), encoded by Blon_1727.
- ATP + Ammonium + Undecaprenyl-diphospho-N-acetylmuramoyl-(N-acetylglucosamine)-L-alanyl-D-glutamyl-L-lysyl-D-alanyl-D-alanine -> ADP + H+ + phosphate + Undecaprenyl-diphospho-N-acetylmuramoyl-(N-acetylglucosamine)-L-alanyl-D-glutaminyl-L-lysyl-D-alanyl-D-alanine in the cytosol. glutamine synthetase (uaaAgld) (EC 6.3.1.2), encoded by Blon_1893 or Blon_0830.
- D-Glucosamine 1-phosphate <-> D-Glucosamine 6-phosphate in the cytosol. phosphoglucosamine mutase (EC 5.4.2.10), encoded by Blon_2031.
- Anteisopentadecanoyllipoteichoic acid (n=24), linked, unsubstituted + 24 UDP-N-acetyl-alpha-D-glucosamine(2-) <-> Anteisopentadecanoyllipoteichoic acid (n=24), linked, N-acetyl-D-glucosamine + 24 H+ + 24 UDP in the cytosol. anteisopentadecanoyl-lipoteichoic acid synthesis (n=24), linked, N-acetylglucosamine substituted (EC 2.7.8.-), encoded by Blon_0583.
- Anteisoheptadecanoyllipoteichoic acid (n=24), linked, unsubstituted + 24 UDP-N-acetyl-alpha-D-glucosamine(2-) <-> Anteisoheptadecanoyllipoteichoic acid (n=24), linked, N-acetyl-D-glucosamine + 24 H+ + 24 UDP in the cytosol. anteisoheptadecanoyl-lipoteichoic acid synthesis (n=24), linked, N-acetylglucosamine substituted (EC 2.7.8.-), encoded by Blon_0583.
- Isotetradecanoyllipoteichoic acid (n=24), linked, unsubstituted + 24 UDP-N-acetyl-alpha-D-glucosamine(2-) <-> 24 H+ + Isotetradecanoyllipoteichoic acid (n=24), linked, N-acetyl-D-glucosamine + 24 UDP in the cytosol. isotetradecanoyl-lipoteichoic acid synthesis (n=24), linked, N-acetylglucosamine substituted (EC 2.7.8.-), encoded by Blon_0583.
- Isopentadecanoyllipoteichoic acid (n=24), linked, unsubstituted + 24 UDP-N-acetyl-alpha-D-glucosamine(2-) <-> 24 H+ + Isopentadecanoyllipoteichoic acid (n=24), linked, N-acetyl-D-glucosamine + 24 UDP in the cytosol. isopentadecanoyl-lipoteichoic acid synthesis (n=24), linked, N-acetylglucosamine substituted (EC 2.7.8.-), encoded by Blon_0583.
- Isohexadecanoyllipoteichoic acid (n=24), linked, unsubstituted + 24 UDP-N-acetyl-alpha-D-glucosamine(2-) <-> 24 H+ + Isohexadecanoyllipoteichoic acid (n=24), linked, N-acetyl-D-glucosamine + 24 UDP in the cytosol. isohexadecanoyl-lipoteichoic acid synthesis (n=24), linked, N-acetylglucosamine substituted (EC 2.7.8.-), encoded by Blon_0583.
- Isoheptadecanoyllipoteichoic acid (n=24), linked, unsubstituted + 24 UDP-N-acetyl-alpha-D-glucosamine(2-) <-> 24 H+ + Isoheptadecanoyllipoteichoic acid (n=24), linked, N-acetyl-D-glucosamine + 24 UDP in the cytosol. isoheptadecanoyl-lipoteichoic acid synthesis (n=24), linked, N-acetylglucosamine substituted (EC 2.7.8.-), encoded by Blon_0583.
- Peptidoglycan polymer (n-1 subunits) + Prenol-45n teichoic acid-alanine substituted <-> glycerol teichoic acid (n=45), linked, D-ala substituted + Undecaprenyl phosphate in the cytosol. Teichoic acid D-alanine substituted export, encoded by Blon_2386.
- UDP-N-acetyl-alpha-D-glucosamine(2-) + Undecaprenyl phosphate -> UMP + Undecaprenyl diphospho N-acetyl-glucosamine in the cytosol. UDP-N-acetylglucosamine:undecaprenylphosphate N-acetylglucosamine -1-phosphate transferase (EC 2.7.8.33), encoded by Blon_0583.
- UDP-N-acetylmuramoyl-L-alanyl-gamma-D-glutamyl-L-lysyl-D-alanyl-D-alanine + Undecaprenyl phosphate -> Undecaprenyl-diphospho-N-acetylmuramoyl-L-alanyl-gamma-D-glutamyl-L-lysyl-D-alanyl-D-alanine + UMP in the cytosol. phospho-N-acetylmuramoyl-pentapeptide-transferase (gamma-glutamate) (EC 2.7.8.13), encoded by Blon_0853.
- Undecaprenyl-diphospho-N-acetylmuramoyl-L-alanyl-gamma-D-glutamyl-L-lysyl-D-alanyl-D-alanine + UDP-N-acetyl-alpha-D-glucosamine(2-) -> H+ + Undecaprenyl-diphospho-N-acetylmuramoyl-(N-acetylglucosamine)-L-alanyl-gamma-D-glutamyl-L-lysyl-D-alanyl-D-alanine + UDP in the cytosol. UDP-N-acetylglucosamine-N-acetylmuramyl-(pentapeptide)pyrophosphoryl-undecaprenol N-acetylglucosamine transferase (EC 2.4.1.227), encoded by Blon_0856.
- ATP + Ammonium + Undecaprenyl-diphospho-N-acetylmuramoyl-(N-acetylglucosamine)-L-alanyl-gamma-D-glutamyl-L-lysyl-D-alanyl-D-alanine -> ADP + H+ + phosphate + Undecaprenyl-diphospho-N-acetylmuramoyl-(N-acetylglucosamine)-L-alanyl-D-isoglutaminyl-L-lysyl-D-alanyl-D-alanine in the cytosol. glutamine synthetase (uaaGgla) (EC 6.3.1.2), encoded by Blon_1893 or Blon_0830.
- Undecaprenyl phosphate + UDP-N-acetylmuramoyl-L-alanyl-D-glutamyl-meso-2,6-diaminopimeloyl-D-alanyl-D-alanine -> Undecaprenyl-diphospho-N-acetylmuramoyl-L-alanyl-D-glutamyl-meso-2,6-diaminopimeloyl-D-alanyl-D-alanine + UMP in the cytosol. phospho-N-acetylmuramoyl-pentapeptide-transferase (meso-2,6-diaminopimelate) (EC 2.7.8.13), encoded by Blon_0853.
- UDP-N-acetyl-alpha-D-glucosamine(2-) + Undecaprenyl-diphospho-N-acetylmuramoyl-L-alanyl-D-glutamyl-meso-2,6-diaminopimeloyl-D-alanyl-D-alanine -> H+ + Undecaprenyl-diphospho-N-acetylmuramoyl-(N-acetylglucosamine)-L-ala-D-glu-meso-2,6-diaminopimeloyl-D-ala-D-ala + UDP in the cytosol. UDP-N-acetylglucosamine-N-acetylmuramyl-(pentapeptide)pyrophosphoryl-undecaprenol N-acetylglucosamine transferase (EC 2.4.1.227), encoded by Blon_0856.
- ATP + Ammonium + Undecaprenyl-diphospho-N-acetylmuramoyl-(N-acetylglucosamine)-L-ala-D-glu-meso-2,6-diaminopimeloyl-D-ala-D-ala -> ADP + H+ + phosphate + Undecaprenyl-diphospho-N-acetylmuramoyl-(N-acetylglucosamine)-L-alanyl-D-glutaminyl-meso-2,6-diaminopimeloyl-D-alanyl-D-alanine in the cytosol. glutamine synthetase (uaagmda) (EC 6.3.1.2), encoded by Blon_1893 or Blon_0830.
- Peptidoglycan polymer (n-1 subunits) + H+ + Undecaprenyl-diphospho-N-acetylmuramoyl-(N-acetylglucosamine)-L-ala-D-glu-meso-2,6-diaminopimeloyl-D-ala-D-ala -> Peptidoglycan polymer (n subunits) + CO2 + Undecaprenyl diphosphate in the cytosol. Peptidoglycan subunit synthesis, encoded by Blon_0171.
- H2O + Undecaprenyl diphosphate -> H+ + phosphate + Undecaprenyl phosphate in the cytosol. undecaprenyl-diphosphatase (EC 3.6.1.27), encoded by Blon_1151.
- Peptidoglycan polymer (n-1 subunits) + Prenol-45n teichoic acid-glucose substituted <-> glycerol teichoic acid (n=45), linked, glucose substituted + Undecaprenyl phosphate in the cytosol. Teichoic acid glucose substituted export, encoded by Blon_2386.
- Peptidoglycan polymer (n-1 subunits) + Prenol-45n teichoic acid <-> glycerol teichoic acid (n=45), linked, unsubstituted + Undecaprenyl phosphate in the cytosol. Teichoic acid unsubstituted export, encoded by Blon_2386.
- H+ + NADPH + UDP-N-acetyl-3-O-(1-carboxyvinyl)-D-glucosamine -> NADP+ + UDP-N-acetylmuramate in the cytosol. UDP-N-acetylenolpyruvoylglucosamine reductase (EC 1.1.1.158), encoded by Blon_2254.
- L-alanine + ATP + UDP-N-acetylmuramate -> ADP + H+ + phosphate + UDP-N-acetylmuramoyl-L-alanine in the cytosol. UDP-N-acetylmuramoyl-L-alanine synthetase (EC 6.3.2.8), encoded by Blon_0857.
- ATP + D-Glutamate + UDP-N-acetylmuramoyl-L-alanine -> ADP + H+ + phosphate + UDP-N-acetylmuramoyl-L-alanyl-D-glutamate in the cytosol. UDP-N-acetylmuramoyl-L-alanyl-D-glutamate synthetase (EC 6.3.2.9), encoded by Blon_0854.
- meso-2,6-Diaminoheptanedioate + ATP + UDP-N-acetylmuramoyl-L-alanyl-D-glutamate -> ADP + H+ + phosphate + UDP-N-acetylmuramoyl-L-alanyl-D-gamma-glutamyl-meso-2,6-diaminopimelate in the cytosol. UDP-N-acetylmuramoyl-L-alanyl-D-glutamyl-meso-2,6-diaminopimelate synthetase (EC 6.3.2.13), encoded by Blon_0851.
- D-Alanyl-D-alanine + ATP + UDP-N-acetylmuramoyl-L-alanyl-D-gamma-glutamyl-meso-2,6-diaminopimelate -> ADP + H+ + phosphate + UDP-N-acetylmuramoyl-L-alanyl-D-glutamyl-meso-2,6-diaminopimeloyl-D-alanyl-D-alanine in the cytosol. UDP-N-acetylmuramoyl-L-alanyl-D-glutamyl-meso-2,6-diaminopimeloyl-D-alanyl-D-alanine synthetase (EC 6.3.2.15), encoded by Blon_0852.
- 24 CTP [cytosol] + 24 Glyceraldehyde 3-phosphate [cytosol] + H2O [cytosol] + 2 UDPglucose [cytosol] + 1,2-ditetradecanoyl-sn-glycerol 3-phosphate -> 24 CMP [cytosol] + 25 H+ [cytosol] + Myristoyllipoteichoic acid (n=24), linked, unsubstituted [cytosol] + phosphate [cytosol] + 24 Diphosphate [cytosol] + 2 UDP [cytosol]. myrstca1, no gene assigned.
- Myristoyllipoteichoic acid (n=24), linked, unsubstituted + 24 UDP-N-acetyl-alpha-D-glucosamine(2-) <-> 24 H+ + Myristoyllipoteichoic acid (n=24), linked, N-acetyl-D-glucosamine + 24 UDP in the cytosol. myristoyl-lipoteichoic acid synthesis (n=24), linked, N-acetylglucosamine substituted (EC 2.7.8.-), encoded by Blon_0583.
- 0.001122 Myristoyllipoteichoic acid (n=24), linked, unsubstituted + 0.0004655 Myristoyllipoteichoic acid (n=24), linked, N-acetyl-D-glucosamine + 0.004866 Palmitoyllipoteichoic acid (n=24), linked, unsubstituted + 0.002032 Palmitoyllipoteichoic acid (n=24), linked, N-acetyl-D-glucosamine + 0.001761 Stearoyllipoteichoic acid (n=24), linked, unsubstituted + 0.0007401 Stearoyllipoteichoic acid (n=24), linked, N-acetyl-D-glucosamine -> Lipoteichoic Acid in the cytosol. LTA, no gene assigned.
- 24 CTP [cytosol] + 24 Glyceraldehyde 3-phosphate [cytosol] + H2O [cytosol] + 2 UDPglucose [cytosol] + 1,2-dihexadecanoyl-sn-glycerol 3-phosphate -> 24 CMP [cytosol] + 25 H+ [cytosol] + Palmitoyllipoteichoic acid (n=24), linked, unsubstituted [cytosol] + phosphate [cytosol] + 24 Diphosphate [cytosol] + 2 UDP [cytosol]. palmtca1, no gene assigned.
- Palmitoyllipoteichoic acid (n=24), linked, unsubstituted + 24 UDP-N-acetyl-alpha-D-glucosamine(2-) <-> 24 H+ + Palmitoyllipoteichoic acid (n=24), linked, N-acetyl-D-glucosamine + 24 UDP in the cytosol. palmitoyl-lipoteichoic acid synthesis (n=24), linked, N-acetylglucosamine substituted (EC 2.7.8.-), encoded by Blon_0583.
- 24 CTP [cytosol] + 24 Glyceraldehyde 3-phosphate [cytosol] + H2O [cytosol] + 2 UDPglucose [cytosol] + 1,2-dioctadecanoyl-sn-glycerol 3-phosphate -> 24 CMP [cytosol] + 25 H+ [cytosol] + phosphate [cytosol] + 24 Diphosphate [cytosol] + Stearoyllipoteichoic acid (n=24), linked, unsubstituted [cytosol] + 2 UDP [cytosol]. sttca1, no gene assigned.
- Stearoyllipoteichoic acid (n=24), linked, unsubstituted + 24 UDP-N-acetyl-alpha-D-glucosamine(2-) <-> 24 H+ + Stearoyllipoteichoic acid (n=24), linked, N-acetyl-D-glucosamine + 24 UDP in the cytosol. stearoyl-lipoteichoic acid synthesis (n=24), linked, N-acetylglucosamine substituted (EC 2.7.8.-), encoded by Blon_0583.

Genes: Blon_0583, Blon_1727, Blon_1893, Blon_0830, Blon_0853, Blon_0171, Blon_2031, Blon_2386, Blon_0851, Blon_0856, Blon_0854, Blon_0857, Blon_2254, Blon_1151, Blon_0852